Glycerophospholipid metabolism in Saccharomyces cerevisiae S288C (part 4 of 4)
Subsystem of The Consensus Genome-Scale Metabolic Model of Yeast (hongzhonglu/digital_cell_course), a genome-scale metabolic model of Saccharomyces cerevisiae S288C. It holds 356 reactions and 23 genes.

262. CL synthase (1-18:1, 2-16:1, 3-16:1, 4-16:1), mitochondrial membrane, EC 2.7.8.41
   CDP-diacylglycerol (1-18:1, 2-16:1) + phosphatidylglycerol (1-16:1, 2-16:1) -> 2 H+ + CMP + cardiolipin (1-18:1, 2-16:1, 3-16:1, 4-16:1)  (mitochondrial membrane)
   Genes: CRD1 [YDL142C]
   Evidence: PMID 22345606
   Note: model.S(1588,1259) curated (PR #222)

263. CL synthase (1-18:1, 2-16:1, 3-18:0, 4-16:1), mitochondrial membrane, EC 2.7.8.41
   CDP-diacylglycerol (1-18:1, 2-16:1) + phosphatidylglycerol (1-18:0, 2-16:1) -> 2 H+ + CMP + cardiolipin (1-18:1, 2-16:1, 3-18:0, 4-16:1)  (mitochondrial membrane)
   Genes: CRD1 [YDL142C]
   Evidence: PMID 22345606
   Note: model.S(1588,1260) curated (PR #222)

264. CL synthase (1-18:1, 2-16:1, 3-18:1, 4-16:1), mitochondrial membrane, EC 2.7.8.41
   CDP-diacylglycerol (1-18:1, 2-16:1) + phosphatidylglycerol (1-18:1, 2-16:1) -> 2 H+ + CMP + cardiolipin (1-18:1, 2-16:1, 3-18:1, 4-16:1)  (mitochondrial membrane)
   Genes: CRD1 [YDL142C]
   Evidence: PMID 22345606
   Note: model.S(1588,1261) curated (PR #222)

265. CL synthase (1-18:1, 2-16:1, 3-16:0, 4-18:1), mitochondrial membrane, EC 2.7.8.41
   CDP-diacylglycerol (1-18:1, 2-16:1) + phosphatidylglycerol (1-16:0, 2-18:1) -> 2 H+ + CMP + cardiolipin (1-18:1, 2-16:1, 3-16:0, 4-18:1)  (mitochondrial membrane)
   Genes: CRD1 [YDL142C]
   Evidence: PMID 22345606
   Note: model.S(1588,1262) curated (PR #222)

266. CL synthase (1-18:1, 2-16:1, 3-16:1, 4-18:1), mitochondrial membrane, EC 2.7.8.41
   CDP-diacylglycerol (1-18:1, 2-16:1) + phosphatidylglycerol (1-16:1, 2-18:1) -> 2 H+ + CMP + cardiolipin (1-18:1, 2-16:1, 3-16:1, 4-18:1)  (mitochondrial membrane)
   Genes: CRD1 [YDL142C]
   Evidence: PMID 22345606
   Note: model.S(1588,1263) curated (PR #222)

267. CDP-diacylglycerol synthase (1-16:0, 2-18:1), mitochondrial membrane, EC 2.7.7.41
   CTP + H+ + phosphatidate (1-16:0, 2-18:1) <-> diphosphate + CDP-diacylglycerol (1-16:0, 2-18:1)  (mitochondrial membrane)
   Genes: CDS1 [YBR029C]
   Evidence: PMID 22345606

268. phosphatidylglycerolphosphate synthase (1-16:0, 2-18:1), mitochondrial membrane, EC 2.7.8.5
   CDP-diacylglycerol (1-16:0, 2-18:1) + glycerol 3-phosphate -> CMP + 3-(3-sn-phosphatidyl)-sn-glycerol 1-phosphate (1-16:0, 2-18:1)  (mitochondrial membrane)
   Genes: PGS1 [YCL004W]
   Evidence: PMID 22345606
   Note: model.S(1588,1232) curated (PR #222)

269. CL synthase (1-16:0, 2-18:1, 3-16:0, 4-16:1), mitochondrial membrane, EC 2.7.8.41
   CDP-diacylglycerol (1-16:0, 2-18:1) + phosphatidylglycerol (1-16:0, 2-16:1) -> 2 H+ + CMP + cardiolipin (1-16:0, 2-18:1, 3-16:0, 4-16:1)  (mitochondrial membrane)
   Genes: CRD1 [YDL142C]
   Evidence: PMID 22345606
   Note: model.S(1588,1264) curated (PR #222)

270. CL synthase (1-16:0, 2-18:1, 3-16:1, 4-16:1), mitochondrial membrane, EC 2.7.8.41
   CDP-diacylglycerol (1-16:0, 2-18:1) + phosphatidylglycerol (1-16:1, 2-16:1) -> 2 H+ + CMP + cardiolipin (1-16:0, 2-18:1, 3-16:1, 4-16:1)  (mitochondrial membrane)
   Genes: CRD1 [YDL142C]
   Evidence: PMID 22345606
   Note: model.S(1588,1265) curated (PR #222)

271. CL synthase (1-16:0, 2-18:1, 3-18:0, 4-16:1), mitochondrial membrane, EC 2.7.8.41
   CDP-diacylglycerol (1-16:0, 2-18:1) + phosphatidylglycerol (1-18:0, 2-16:1) -> 2 H+ + CMP + cardiolipin (1-16:0, 2-18:1, 3-18:0, 4-16:1)  (mitochondrial membrane)
   Genes: CRD1 [YDL142C]
   Evidence: PMID 22345606
   Note: model.S(1588,1266) curated (PR #222)

272. CL synthase (1-16:0, 2-18:1, 3-18:1, 4-16:1), mitochondrial membrane, EC 2.7.8.41
   CDP-diacylglycerol (1-16:0, 2-18:1) + phosphatidylglycerol (1-18:1, 2-16:1) -> 2 H+ + CMP + cardiolipin (1-16:0, 2-18:1, 3-18:1, 4-16:1)  (mitochondrial membrane)
   Genes: CRD1 [YDL142C]
   Evidence: PMID 22345606
   Note: model.S(1588,1267) curated (PR #222)

273. CL synthase (1-16:0, 2-18:1, 3-16:0, 4-18:1), mitochondrial membrane, EC 2.7.8.41
   CDP-diacylglycerol (1-16:0, 2-18:1) + phosphatidylglycerol (1-16:0, 2-18:1) -> 2 H+ + CMP + cardiolipin (1-16:0, 2-18:1, 3-16:0, 4-18:1)  (mitochondrial membrane)
   Genes: CRD1 [YDL142C]
   Evidence: PMID 22345606
   Note: model.S(1588,1268) curated (PR #222)

274. CL synthase (1-16:0, 2-18:1, 3-16:1, 4-18:1), mitochondrial membrane, EC 2.7.8.41
   CDP-diacylglycerol (1-16:0, 2-18:1) + phosphatidylglycerol (1-16:1, 2-18:1) -> 2 H+ + CMP + cardiolipin (1-16:0, 2-18:1, 3-16:1, 4-18:1)  (mitochondrial membrane)
   Genes: CRD1 [YDL142C]
   Evidence: PMID 22345606
   Note: model.S(1588,1269) curated (PR #222)

275. CDP-diacylglycerol synthase (1-16:1, 2-18:1), mitochondrial membrane, EC 2.7.7.41
   CTP + H+ + phosphatidate (1-16:1, 2-18:1) <-> diphosphate + CDP-diacylglycerol (1-16:1, 2-18:1)  (mitochondrial membrane)
   Genes: CDS1 [YBR029C]
   Evidence: PMID 22345606

276. phosphatidylglycerolphosphate synthase (1-16:1, 2-18:1), mitochondrial membrane, EC 2.7.8.5
   CDP-diacylglycerol (1-16:1, 2-18:1) + glycerol 3-phosphate -> CMP + 3-(3-sn-phosphatidyl)-sn-glycerol 1-phosphate (1-16:1, 2-18:1)  (mitochondrial membrane)
   Genes: PGS1 [YCL004W]
   Evidence: PMID 22345606
   Note: model.S(1588,1233) curated (PR #222)

277. CL synthase (1-16:1, 2-18:1, 3-16:0, 4-16:1), mitochondrial membrane, EC 2.7.8.41
   CDP-diacylglycerol (1-16:1, 2-18:1) + phosphatidylglycerol (1-16:0, 2-16:1) -> 2 H+ + CMP + cardiolipin (1-16:1, 2-18:1, 3-16:0, 4-16:1)  (mitochondrial membrane)
   Genes: CRD1 [YDL142C]
   Evidence: PMID 22345606
   Note: model.S(1588,1270) curated (PR #222)

278. CL synthase (1-16:1, 2-18:1, 3-16:1, 4-16:1), mitochondrial membrane, EC 2.7.8.41
   CDP-diacylglycerol (1-16:1, 2-18:1) + phosphatidylglycerol (1-16:1, 2-16:1) -> 2 H+ + CMP + cardiolipin (1-16:1, 2-18:1, 3-16:1, 4-16:1)  (mitochondrial membrane)
   Genes: CRD1 [YDL142C]
   Evidence: PMID 22345606
   Note: model.S(1588,1271) curated (PR #222)

279. CL synthase (1-16:1, 2-18:1, 3-18:0, 4-16:1), mitochondrial membrane, EC 2.7.8.41
   CDP-diacylglycerol (1-16:1, 2-18:1) + phosphatidylglycerol (1-18:0, 2-16:1) -> 2 H+ + CMP + cardiolipin (1-16:1, 2-18:1, 3-18:0, 4-16:1)  (mitochondrial membrane)
   Genes: CRD1 [YDL142C]
   Evidence: PMID 22345606
   Note: model.S(1588,1272) curated (PR #222)

280. CL synthase (1-16:1, 2-18:1, 3-18:1, 4-16:1), mitochondrial membrane, EC 2.7.8.41
   CDP-diacylglycerol (1-16:1, 2-18:1) + phosphatidylglycerol (1-18:1, 2-16:1) -> 2 H+ + CMP + cardiolipin (1-16:1, 2-18:1, 3-18:1, 4-16:1)  (mitochondrial membrane)
   Genes: CRD1 [YDL142C]
   Evidence: PMID 22345606
   Note: model.S(1588,1273) curated (PR #222)

281. CL synthase (1-16:1, 2-18:1, 3-16:0, 4-18:1), mitochondrial membrane, EC 2.7.8.41
   CDP-diacylglycerol (1-16:1, 2-18:1) + phosphatidylglycerol (1-16:0, 2-18:1) -> 2 H+ + CMP + cardiolipin (1-16:1, 2-18:1, 3-16:0, 4-18:1)  (mitochondrial membrane)
   Genes: CRD1 [YDL142C]
   Evidence: PMID 22345606
   Note: model.S(1588,1274) curated (PR #222)

282. CL synthase (1-16:1, 2-18:1, 3-16:1, 4-18:1), mitochondrial membrane, EC 2.7.8.41
   CDP-diacylglycerol (1-16:1, 2-18:1) + phosphatidylglycerol (1-16:1, 2-18:1) -> 2 H+ + CMP + cardiolipin (1-16:1, 2-18:1, 3-16:1, 4-18:1)  (mitochondrial membrane)
   Genes: CRD1 [YDL142C]
   Evidence: PMID 22345606
   Note: model.S(1588,1275) curated (PR #222)

283. PS decarboxylase (1-16:0, 2-16:1), mitochondrial membrane, EC 4.1.1.65
   phosphatidyl-L-serine (1-16:0, 2-16:1) -> CO2 + phosphatidylethanolamine (1-16:0, 2-16:1)  (mitochondrial membrane)
   Genes: PSD1 [YNL169C]
   Evidence: PMID 22345606
   Note: model.S(1588,1156) curated (PR #222)

284. PS decarboxylase (1-16:1, 2-16:1), mitochondrial membrane, EC 4.1.1.65
   phosphatidyl-L-serine (1-16:1, 2-16:1) -> CO2 + phosphatidylethanolamine (1-16:1, 2-16:1)  (mitochondrial membrane)
   Genes: PSD1 [YNL169C]
   Evidence: PMID 22345606
   Note: model.S(1588,1157) curated (PR #222)

285. PS decarboxylase (1-18:0, 2-16:1), mitochondrial membrane, EC 4.1.1.65
   phosphatidyl-L-serine (1-18:0, 2-16:1) -> CO2 + phosphatidylethanolamine (1-18:0, 2-16:1)  (mitochondrial membrane)
   Genes: PSD1 [YNL169C]
   Evidence: PMID 22345606
   Note: model.S(1588,1158) curated (PR #222)

286. PS decarboxylase (1-18:1, 2-16:1), mitochondrial membrane, EC 4.1.1.65
   phosphatidyl-L-serine (1-18:1, 2-16:1) -> CO2 + phosphatidylethanolamine (1-18:1, 2-16:1)  (mitochondrial membrane)
   Genes: PSD1 [YNL169C]
   Evidence: PMID 22345606
   Note: model.S(1588,1159) curated (PR #222)

287. PS decarboxylase (1-16:0, 2-18:1), mitochondrial membrane, EC 4.1.1.65
   phosphatidyl-L-serine (1-16:0, 2-18:1) -> CO2 + phosphatidylethanolamine (1-16:0, 2-18:1)  (mitochondrial membrane)
   Genes: PSD1 [YNL169C]
   Evidence: PMID 22345606
   Note: model.S(1588,1160) curated (PR #222)

288. PS decarboxylase (1-16:1, 2-18:1), mitochondrial membrane, EC 4.1.1.65
   phosphatidyl-L-serine (1-16:1, 2-18:1) -> CO2 + phosphatidylethanolamine (1-16:1, 2-18:1)  (mitochondrial membrane)
   Genes: PSD1 [YNL169C]
   Evidence: PMID 22345606
   Note: model.S(1588,1161) curated (PR #222)

289. PS decarboxylase (1-18:0, 2-18:1), mitochondrial membrane, EC 4.1.1.65
   phosphatidyl-L-serine (1-18:0, 2-18:1) -> CO2 + phosphatidylethanolamine (1-18:0, 2-18:1)  (mitochondrial membrane)
   Genes: PSD1 [YNL169C]
   Evidence: PMID 22345606
   Note: model.S(1588,1162) curated (PR #222)

290. PS decarboxylase (1-18:1, 2-18:1), mitochondrial membrane, EC 4.1.1.65
   phosphatidyl-L-serine (1-18:1, 2-18:1) -> CO2 + phosphatidylethanolamine (1-18:1, 2-18:1)  (mitochondrial membrane)
   Genes: PSD1 [YNL169C]
   Evidence: PMID 22345606
   Note: model.S(1588,1163) curated (PR #222)

291. PE methyltransferase (1-16:0, 2-16:1), ER membrane, EC 2.1.1.17, 2.1.1.71
   phosphatidylethanolamine (1-16:0, 2-16:1) + S-adenosyl-L-methionine -> H+ + S-adenosyl-L-homocysteine + phosphatidyl-N-methylethanolamine (1-16:0, 2-16:1)  (endoplasmic reticulum membrane)
   Genes: CHO2 [YGR157W] or OPI3 [YJR073C]
   Evidence: PMID 22345606

292. phosphatidyl-N-methylethanolamine methyltransferase (1-16:0, 2-16:1), ER membrane, EC 2.1.1.17, 2.1.1.71
   S-adenosyl-L-methionine + phosphatidyl-N-methylethanolamine (1-16:0, 2-16:1) -> H+ + S-adenosyl-L-homocysteine + phosphatidyl-N,N-dimethylethanolamine (1-16:0, 2-16:1)  (endoplasmic reticulum membrane)
   Genes: OPI3 [YJR073C]
   Evidence: PMID 22345606

293. phosphatidyl-N,N-dimethylethanolamine methyltransferase (1-16:0, 2-16:1), ER membrane, EC 2.1.1.17, 2.1.1.71
   S-adenosyl-L-methionine + phosphatidyl-N,N-dimethylethanolamine (1-16:0, 2-16:1) -> H+ + S-adenosyl-L-homocysteine + phosphatidylcholine (1-16:0, 2-16:1)  (endoplasmic reticulum membrane)
   Genes: OPI3 [YJR073C]
   Evidence: PMID 22345606

294. PE methyltransferase (1-16:1, 2-16:1), ER membrane, EC 2.1.1.17, 2.1.1.71
   S-adenosyl-L-methionine + phosphatidylethanolamine (1-16:1, 2-16:1) -> H+ + S-adenosyl-L-homocysteine + phosphatidyl-N-methylethanolamine (1-16:1, 2-16:1)  (endoplasmic reticulum membrane)
   Genes: CHO2 [YGR157W] or OPI3 [YJR073C]
   Evidence: PMID 22345606

295. phosphatidyl-N-methylethanolamine methyltransferase (1-16:1, 2-16:1), ER membrane, EC 2.1.1.17, 2.1.1.71
   S-adenosyl-L-methionine + phosphatidyl-N-methylethanolamine (1-16:1, 2-16:1) -> H+ + S-adenosyl-L-homocysteine + phosphatidyl-N,N-dimethylethanolamine (1-16:1, 2-16:1)  (endoplasmic reticulum membrane)
   Genes: OPI3 [YJR073C]
   Evidence: PMID 22345606

296. phosphatidyl-N,N-dimethylethanolamine methyltransferase (1-16:1, 2-16:1), ER membrane, EC 2.1.1.17, 2.1.1.71
   S-adenosyl-L-methionine + phosphatidyl-N,N-dimethylethanolamine (1-16:1, 2-16:1) -> H+ + S-adenosyl-L-homocysteine + phosphatidylcholine (1-16:1, 2-16:1)  (endoplasmic reticulum membrane)
   Genes: OPI3 [YJR073C]
   Evidence: PMID 22345606

297. PE methyltransferase (1-18:0, 2-16:1), ER membrane, EC 2.1.1.17, 2.1.1.71
   S-adenosyl-L-methionine + phosphatidylethanolamine (1-18:0, 2-16:1) -> H+ + S-adenosyl-L-homocysteine + phosphatidyl-N-methylethanolamine (1-18:0, 2-16:1)  (endoplasmic reticulum membrane)
   Genes: CHO2 [YGR157W] or OPI3 [YJR073C]
   Evidence: PMID 22345606

298. phosphatidyl-N-methylethanolamine methyltransferase (1-18:0, 2-16:1), ER membrane, EC 2.1.1.17, 2.1.1.71
   S-adenosyl-L-methionine + phosphatidyl-N-methylethanolamine (1-18:0, 2-16:1) -> H+ + S-adenosyl-L-homocysteine + phosphatidyl-N,N-dimethylethanolamine (1-18:0, 2-16:1)  (endoplasmic reticulum membrane)
   Genes: OPI3 [YJR073C]
   Evidence: PMID 22345606

299. phosphatidyl-N,N-dimethylethanolamine methyltransferase (1-18:0, 2-16:1), ER membrane, EC 2.1.1.17, 2.1.1.71
   S-adenosyl-L-methionine + phosphatidyl-N,N-dimethylethanolamine (1-18:0, 2-16:1) -> H+ + S-adenosyl-L-homocysteine + phosphatidylcholine (1-18:0, 2-16:1)  (endoplasmic reticulum membrane)
   Genes: OPI3 [YJR073C]
   Evidence: PMID 22345606

300. PE methyltransferase (1-16:0, 2-18:1), ER membrane, EC 2.1.1.17, 2.1.1.71
   S-adenosyl-L-methionine + phosphatidylethanolamine (1-16:0, 2-18:1) -> H+ + S-adenosyl-L-homocysteine + phosphatidyl-N-methylethanolamine (1-16:0, 2-18:1)  (endoplasmic reticulum membrane)
   Genes: CHO2 [YGR157W] or OPI3 [YJR073C]
   Evidence: PMID 22345606

301. phosphatidyl-N-methylethanolamine methyltransferase (1-16:0, 2-18:1), ER membrane, EC 2.1.1.17, 2.1.1.71
   S-adenosyl-L-methionine + phosphatidyl-N-methylethanolamine (1-16:0, 2-18:1) -> H+ + S-adenosyl-L-homocysteine + phosphatidyl-N,N-dimethylethanolamine (1-16:0, 2-18:1)  (endoplasmic reticulum membrane)
   Genes: OPI3 [YJR073C]
   Evidence: PMID 22345606

302. phosphatidyl-N,N-dimethylethanolamine methyltransferase (1-16:0, 2-18:1), ER membrane, EC 2.1.1.17, 2.1.1.71
   S-adenosyl-L-methionine + phosphatidyl-N,N-dimethylethanolamine (1-16:0, 2-18:1) -> H+ + S-adenosyl-L-homocysteine + phosphatidylcholine (1-16:0, 2-18:1)  (endoplasmic reticulum membrane)
   Genes: OPI3 [YJR073C]
   Evidence: PMID 22345606

303. PE methyltransferase (1-16:1, 2-18:1), ER membrane, EC 2.1.1.17, 2.1.1.71
   S-adenosyl-L-methionine + phosphatidylethanolamine (1-16:1, 2-18:1) -> H+ + S-adenosyl-L-homocysteine + phosphatidyl-N-methylethanolamine (1-16:1, 2-18:1)  (endoplasmic reticulum membrane)
   Genes: CHO2 [YGR157W] or OPI3 [YJR073C]
   Evidence: PMID 22345606

304. phosphatidyl-N-methylethanolamine methyltransferase (1-16:1, 2-18:1), ER membrane, EC 2.1.1.17, 2.1.1.71
   S-adenosyl-L-methionine + phosphatidyl-N-methylethanolamine (1-16:1, 2-18:1) -> H+ + S-adenosyl-L-homocysteine + phosphatidyl-N,N-dimethylethanolamine (1-16:1, 2-18:1)  (endoplasmic reticulum membrane)
   Genes: OPI3 [YJR073C]
   Evidence: PMID 22345606

305. phosphatidyl-N,N-dimethylethanolamine methyltransferase (1-16:1, 2-18:1), ER membrane, EC 2.1.1.17, 2.1.1.71
   S-adenosyl-L-methionine + phosphatidyl-N,N-dimethylethanolamine (1-16:1, 2-18:1) -> H+ + S-adenosyl-L-homocysteine + phosphatidylcholine (1-16:1, 2-18:1)  (endoplasmic reticulum membrane)
   Genes: OPI3 [YJR073C]
   Evidence: PMID 22345606

306. PE methyltransferase (1-18:0, 2-18:1), ER membrane, EC 2.1.1.17, 2.1.1.71
   S-adenosyl-L-methionine + phosphatidylethanolamine (1-18:0, 2-18:1) -> H+ + S-adenosyl-L-homocysteine + phosphatidyl-N-methylethanolamine (1-18:0, 2-18:1)  (endoplasmic reticulum membrane)
   Genes: CHO2 [YGR157W] or OPI3 [YJR073C]
   Evidence: PMID 22345606

307. phosphatidyl-N-methylethanolamine methyltransferase (1-18:0, 2-18:1), ER membrane, EC 2.1.1.17, 2.1.1.71
   S-adenosyl-L-methionine + phosphatidyl-N-methylethanolamine (1-18:0, 2-18:1) -> H+ + S-adenosyl-L-homocysteine + phosphatidyl-N,N-dimethylethanolamine (1-18:0, 2-18:1)  (endoplasmic reticulum membrane)
   Genes: OPI3 [YJR073C]
   Evidence: PMID 22345606

308. phosphatidyl-N,N-dimethylethanolamine methyltransferase (1-18:0, 2-18:1), ER membrane, EC 2.1.1.17, 2.1.1.71
   S-adenosyl-L-methionine + phosphatidyl-N,N-dimethylethanolamine (1-18:0, 2-18:1) -> H+ + S-adenosyl-L-homocysteine + phosphatidylcholine (1-18:0, 2-18:1)  (endoplasmic reticulum membrane)
   Genes: OPI3 [YJR073C]
   Evidence: PMID 22345606

309. ethanolaminephosphotransferase (1-18:1, 2-16:1), ER membrane, EC 2.7.8.1, 2.7.8.2
   diglyceride (1-18:1, 2-16:1) + CDP-ethanolamine -> H+ + CMP + phosphatidylethanolamine (1-18:1, 2-16:1)  (endoplasmic reticulum membrane)
   Genes: EPT1 [YHR123W]
   Evidence: PMID 22345606

310. PE methyltransferase (1-18:1, 2-16:1), ER membrane, EC 2.1.1.17, 2.1.1.71
   S-adenosyl-L-methionine + phosphatidylethanolamine (1-18:1, 2-16:1) -> H+ + S-adenosyl-L-homocysteine + phosphatidyl-N-methylethanolamine (1-18:1, 2-16:1)  (endoplasmic reticulum membrane)
   Genes: CHO2 [YGR157W] or OPI3 [YJR073C]
   Evidence: PMID 22345606

311. phosphatidyl-N-methylethanolamine methyltransferase (1-18:1, 2-16:1), ER membrane, EC 2.1.1.17, 2.1.1.71
   S-adenosyl-L-methionine + phosphatidyl-N-methylethanolamine (1-18:1, 2-16:1) -> H+ + S-adenosyl-L-homocysteine + phosphatidyl-N,N-dimethylethanolamine (1-18:1, 2-16:1)  (endoplasmic reticulum membrane)
   Genes: OPI3 [YJR073C]
   Evidence: PMID 22345606

312. phosphatidyl-N,N-dimethylethanolamine methyltransferase (1-18:1, 2-16:1), ER membrane, EC 2.1.1.17, 2.1.1.71
   S-adenosyl-L-methionine + phosphatidyl-N,N-dimethylethanolamine (1-18:1, 2-16:1) -> H+ + S-adenosyl-L-homocysteine + phosphatidylcholine (1-18:1, 2-16:1)  (endoplasmic reticulum membrane)
   Genes: OPI3 [YJR073C]
   Evidence: PMID 22345606

313. ethanolaminephosphotransferase (1-18:1, 2-18:1), ER membrane, EC 2.7.8.1, 2.7.8.2
   diglyceride (1-18:1, 2-18:1) + CDP-ethanolamine -> H+ + CMP + phosphatidylethanolamine (1-18:1, 2-18:1)  (endoplasmic reticulum membrane)
   Genes: EPT1 [YHR123W]
   Evidence: PMID 22345606

314. PE methyltransferase (1-18:1, 2-18:1), ER membrane, EC 2.1.1.17, 2.1.1.71
   S-adenosyl-L-methionine + phosphatidylethanolamine (1-18:1, 2-18:1) -> H+ + S-adenosyl-L-homocysteine + phosphatidyl-N-methylethanolamine (1-18:1, 2-18:1)  (endoplasmic reticulum membrane)
   Genes: CHO2 [YGR157W] or OPI3 [YJR073C]
   Evidence: PMID 22345606

315. phosphatidyl-N-methylethanolamine methyltransferase (1-18:1, 2-18:1), ER membrane, EC 2.1.1.17, 2.1.1.71
   S-adenosyl-L-methionine + phosphatidyl-N-methylethanolamine (1-18:1, 2-18:1) -> H+ + S-adenosyl-L-homocysteine + phosphatidyl-N,N-dimethylethanolamine (1-18:1, 2-18:1)  (endoplasmic reticulum membrane)
   Genes: OPI3 [YJR073C]
   Evidence: PMID 22345606

316. phosphatidyl-N,N-dimethylethanolamine methyltransferase (1-18:1, 2-18:1), ER membrane, EC 2.1.1.17, 2.1.1.71
   S-adenosyl-L-methionine + phosphatidyl-N,N-dimethylethanolamine (1-18:1, 2-18:1) -> H+ + S-adenosyl-L-homocysteine + phosphatidylcholine (1-18:1, 2-18:1)  (endoplasmic reticulum membrane)
   Genes: OPI3 [YJR073C]
   Evidence: PMID 22345606

317. cholinephosphotransferase (1-16:0, 2-16:1), ER membrane, EC 2.7.8.1, 2.7.8.2
   diglyceride (1-16:0, 2-16:1) + CDP-choline -> H+ + CMP + phosphatidylcholine (1-16:0, 2-16:1)  (endoplasmic reticulum membrane)
   Genes: EPT1 [YHR123W] or CPT1 [YNL130C]
   Evidence: PMID 22345606

318. cholinephosphotransferase (1-16:1, 2-16:1), ER membrane, EC 2.7.8.1, 2.7.8.2
   diglyceride (1-16:1, 2-16:1) + CDP-choline -> H+ + CMP + phosphatidylcholine (1-16:1, 2-16:1)  (endoplasmic reticulum membrane)
   Genes: EPT1 [YHR123W] or CPT1 [YNL130C]
   Evidence: PMID 22345606

319. cholinephosphotransferase (1-18:0, 2-16:1), ER membrane, EC 2.7.8.1, 2.7.8.2
   diglyceride (1-18:0, 2-16:1) + CDP-choline -> H+ + CMP + phosphatidylcholine (1-18:0, 2-16:1)  (endoplasmic reticulum membrane)
   Genes: EPT1 [YHR123W] or CPT1 [YNL130C]
   Evidence: PMID 22345606

320. cholinephosphotransferase (1-18:1, 2-16:1), ER membrane, EC 2.7.8.1, 2.7.8.2
   diglyceride (1-18:1, 2-16:1) + CDP-choline -> H+ + CMP + phosphatidylcholine (1-18:1, 2-16:1)  (endoplasmic reticulum membrane)
   Genes: EPT1 [YHR123W] or CPT1 [YNL130C]
   Evidence: PMID 22345606

321. cholinephosphotransferase (1-16:0, 2-18:1), ER membrane, EC 2.7.8.1, 2.7.8.2
   diglyceride (1-16:0, 2-18:1) + CDP-choline -> H+ + CMP + phosphatidylcholine (1-16:0, 2-18:1)  (endoplasmic reticulum membrane)
   Genes: EPT1 [YHR123W] or CPT1 [YNL130C]
   Evidence: PMID 22345606

322. cholinephosphotransferase (1-16:1, 2-18:1), ER membrane, EC 2.7.8.1, 2.7.8.2
   diglyceride (1-16:1, 2-18:1) + CDP-choline -> H+ + CMP + phosphatidylcholine (1-16:1, 2-18:1)  (endoplasmic reticulum membrane)
   Genes: EPT1 [YHR123W] or CPT1 [YNL130C]
   Evidence: PMID 22345606

323. cholinephosphotransferase (1-18:0, 2-18:1), ER membrane, EC 2.7.8.1, 2.7.8.2
   diglyceride (1-18:0, 2-18:1) + CDP-choline -> H+ + CMP + phosphatidylcholine (1-18:0, 2-18:1)  (endoplasmic reticulum membrane)
   Genes: EPT1 [YHR123W] or CPT1 [YNL130C]
   Evidence: PMID 22345606

324. cholinephosphotransferase (1-18:1, 2-18:1), ER membrane, EC 2.7.8.1, 2.7.8.2
   diglyceride (1-18:1, 2-18:1) + CDP-choline -> H+ + CMP + phosphatidylcholine (1-18:1, 2-18:1)  (endoplasmic reticulum membrane)
   Genes: EPT1 [YHR123W] or CPT1 [YNL130C]
   Evidence: PMID 22345606

325. PC phospholipase B (1-16:0, 2-16:1), cell envelope, EC 3.1.1.5
   phosphatidylcholine (1-16:0, 2-16:1) + H2O -> H+ + 1-acylglycerophosphocholine (16:0) + palmitoleate  (cell envelope)
   Genes: PLB1 [YMR008C]
   Evidence: PMID 22345606

326. LPC phospholipase B (16:0), cell envelope, EC 3.1.1.5
   H2O + 1-acylglycerophosphocholine (16:0) -> H+ + sn-glycero-3-phosphocholine + palmitate  (cell envelope)
   Genes: PLB1 [YMR008C]
   Evidence: PMID 22345606

327. PC phospholipase B (1-16:1, 2-16:1), cell envelope, EC 3.1.1.5
   H2O + phosphatidylcholine (1-16:1, 2-16:1) -> H+ + palmitoleate + 1-acylglycerophosphocholine (16:1)  (cell envelope)
   Genes: PLB1 [YMR008C]
   Evidence: PMID 22345606

328. LPC phospholipase B (16:1), cell envelope, EC 3.1.1.5
   H2O + 1-acylglycerophosphocholine (16:1) -> H+ + sn-glycero-3-phosphocholine + palmitoleate  (cell envelope)
   Genes: PLB1 [YMR008C]
   Evidence: PMID 22345606

329. PC phospholipase B (1-18:0, 2-16:1), cell envelope, EC 3.1.1.5
   H2O + phosphatidylcholine (1-18:0, 2-16:1) -> H+ + palmitoleate + 1-acylglycerophosphocholine (18:0)  (cell envelope)
   Genes: PLB1 [YMR008C]
   Evidence: PMID 22345606

330. LPC phospholipase B (18:0), cell envelope, EC 3.1.1.5
   H2O + 1-acylglycerophosphocholine (18:0) -> H+ + sn-glycero-3-phosphocholine + stearate  (cell envelope)
   Genes: PLB1 [YMR008C]
   Evidence: PMID 22345606

331. PC phospholipase B (1-18:1, 2-16:1), cell envelope, EC 3.1.1.5
   H2O + phosphatidylcholine (1-18:1, 2-16:1) -> H+ + palmitoleate + 1-acylglycerophosphocholine (18:1)  (cell envelope)
   Genes: PLB1 [YMR008C]
   Evidence: PMID 22345606

332. LPC phospholipase B (18:1), cell envelope, EC 3.1.1.5
   H2O + 1-acylglycerophosphocholine (18:1) -> H+ + sn-glycero-3-phosphocholine + oleate  (cell envelope)
   Genes: PLB1 [YMR008C]
   Evidence: PMID 22345606

333. PC phospholipase B (1-16:0, 2-18:1), cell envelope, EC 3.1.1.5
   H2O + phosphatidylcholine (1-16:0, 2-18:1) -> H+ + 1-acylglycerophosphocholine (16:0) + oleate  (cell envelope)
   Genes: PLB1 [YMR008C]
   Evidence: PMID 22345606

334. PC phospholipase B (1-16:1, 2-18:1), cell envelope, EC 3.1.1.5
   H2O + phosphatidylcholine (1-16:1, 2-18:1) -> H+ + 1-acylglycerophosphocholine (16:1) + oleate  (cell envelope)
   Genes: PLB1 [YMR008C]
   Evidence: PMID 22345606

335. PC phospholipase B (1-18:0, 2-18:1), cell envelope, EC 3.1.1.5
   H2O + phosphatidylcholine (1-18:0, 2-18:1) -> H+ + 1-acylglycerophosphocholine (18:0) + oleate  (cell envelope)
   Genes: PLB1 [YMR008C]
   Evidence: PMID 22345606

336. PC phospholipase B (1-18:1, 2-18:1), cell envelope, EC 3.1.1.5
   H2O + phosphatidylcholine (1-18:1, 2-18:1) -> H+ + 1-acylglycerophosphocholine (18:1) + oleate  (cell envelope)
   Genes: PLB1 [YMR008C]
   Evidence: PMID 22345606

337. PE phospholipase B (1-16:0, 2-16:1), cell envelope, EC 3.1.1.5
   H2O + phosphatidylethanolamine (1-16:0, 2-16:1) -> H+ + palmitoleate + 1-acylglycerophosphoethanolamine (16:0)  (cell envelope)
   Genes: PLB2 [YMR006C] or PLB1 [YMR008C]
   Evidence: PMID 22345606

338. LPE phospholipase B (16:0), cell envelope, EC 3.1.1.5
   H2O + 1-acylglycerophosphoethanolamine (16:0) -> H+ + palmitate + sn-glycero-3-phosphoethanolamine  (cell envelope)
   Genes: PLB2 [YMR006C] or PLB1 [YMR008C]
   Evidence: PMID 22345606

339. PE phospholipase B (1-16:1, 2-16:1), cell envelope, EC 3.1.1.5
   H2O + phosphatidylethanolamine (1-16:1, 2-16:1) -> H+ + palmitoleate + 1-acylglycerophosphoethanolamine (16:1)  (cell envelope)
   Genes: PLB2 [YMR006C] or PLB1 [YMR008C]
   Evidence: PMID 22345606

340. LPE phospholipase B (16:1), cell envelope, EC 3.1.1.5
   H2O + 1-acylglycerophosphoethanolamine (16:1) -> H+ + palmitoleate + sn-glycero-3-phosphoethanolamine  (cell envelope)
   Genes: PLB2 [YMR006C] or PLB1 [YMR008C]
   Evidence: PMID 22345606

341. PE phospholipase B (1-18:0, 2-16:1), cell envelope, EC 3.1.1.5
   H2O + phosphatidylethanolamine (1-18:0, 2-16:1) -> H+ + palmitoleate + 1-acylglycerophosphoethanolamine (18:0)  (cell envelope)
   Genes: PLB2 [YMR006C] or PLB1 [YMR008C]
   Evidence: PMID 22345606

342. LPE phospholipase B (18:0), cell envelope, EC 3.1.1.5
   H2O + 1-acylglycerophosphoethanolamine (18:0) -> H+ + stearate + sn-glycero-3-phosphoethanolamine  (cell envelope)
   Genes: PLB2 [YMR006C] or PLB1 [YMR008C]
   Evidence: PMID 22345606

343. PE phospholipase B (1-18:1, 2-16:1), cell envelope, EC 3.1.1.5
   H2O + phosphatidylethanolamine (1-18:1, 2-16:1) -> H+ + palmitoleate + 1-acylglycerophosphoethanolamine (18:1)  (cell envelope)
   Genes: PLB2 [YMR006C] or PLB1 [YMR008C]
   Evidence: PMID 22345606

344. LPE phospholipase B (18:1), cell envelope, EC 3.1.1.5
   H2O + 1-acylglycerophosphoethanolamine (18:1) -> H+ + oleate + sn-glycero-3-phosphoethanolamine  (cell envelope)
   Genes: PLB2 [YMR006C] or PLB1 [YMR008C]
   Evidence: PMID 22345606

345. PE phospholipase B (1-16:0, 2-18:1), cell envelope, EC 3.1.1.5
   H2O + phosphatidylethanolamine (1-16:0, 2-18:1) -> H+ + oleate + 1-acylglycerophosphoethanolamine (16:0)  (cell envelope)
   Genes: PLB2 [YMR006C] or PLB1 [YMR008C]
   Evidence: PMID 22345606

346. PE phospholipase B (1-16:1, 2-18:1), cell envelope, EC 3.1.1.5
   H2O + phosphatidylethanolamine (1-16:1, 2-18:1) -> H+ + oleate + 1-acylglycerophosphoethanolamine (16:1)  (cell envelope)
   Genes: PLB2 [YMR006C] or PLB1 [YMR008C]
   Evidence: PMID 22345606

347. PE phospholipase B (1-18:0, 2-18:1), cell envelope, EC 3.1.1.5
   H2O + phosphatidylethanolamine (1-18:0, 2-18:1) -> H+ + oleate + 1-acylglycerophosphoethanolamine (18:0)  (cell envelope)
   Genes: PLB2 [YMR006C] or PLB1 [YMR008C]
   Evidence: PMID 22345606

348. PE phospholipase B (1-18:1, 2-18:1), cell envelope, EC 3.1.1.5
   H2O + phosphatidylethanolamine (1-18:1, 2-18:1) -> H+ + oleate + 1-acylglycerophosphoethanolamine (18:1)  (cell envelope)
   Genes: PLB2 [YMR006C] or PLB1 [YMR008C]
   Evidence: PMID 22345606

349. PG phospholipase C (1-16:0, 2-16:1), mitochondrial membrane, EC 3.1.4.-
   H2O + phosphatidylglycerol (1-16:0, 2-16:1) -> 2 H+ + glycerol 3-phosphate + diglyceride (1-16:0, 2-16:1)  (mitochondrial membrane)
   Genes: PGC1 [YPL206C]
   Evidence: PMID 22345606
   Note: model.S(1588,1772) curated (PR #222)

350. PG phospholipase C (1-16:1, 2-16:1), mitochondrial membrane, EC 3.1.4.-
   H2O + phosphatidylglycerol (1-16:1, 2-16:1) -> 2 H+ + glycerol 3-phosphate + diglyceride (1-16:1, 2-16:1)  (mitochondrial membrane)
   Genes: PGC1 [YPL206C]
   Evidence: PMID 22345606
   Note: model.S(1588,1773) curated (PR #222)

351. PG phospholipase C (1-18:0, 2-16:1), mitochondrial membrane, EC 3.1.4.-
   H2O + phosphatidylglycerol (1-18:0, 2-16:1) -> 2 H+ + glycerol 3-phosphate + diglyceride (1-18:0, 2-16:1)  (mitochondrial membrane)
   Genes: PGC1 [YPL206C]
   Evidence: PMID 22345606
   Note: model.S(1588,1774) curated (PR #222)

352. PG phospholipase C (1-18:1, 2-16:1), mitochondrial membrane, EC 3.1.4.-
   H2O + phosphatidylglycerol (1-18:1, 2-16:1) -> 2 H+ + glycerol 3-phosphate + diglyceride (1-18:1, 2-16:1)  (mitochondrial membrane)
   Genes: PGC1 [YPL206C]
   Evidence: PMID 22345606
   Note: model.S(1588,1775) curated (PR #222)

353. PG phospholipase C (1-16:0, 2-18:1), mitochondrial membrane, EC 3.1.4.-
   H2O + phosphatidylglycerol (1-16:0, 2-18:1) -> 2 H+ + glycerol 3-phosphate + diglyceride (1-16:0, 2-18:1)  (mitochondrial membrane)
   Genes: PGC1 [YPL206C]
   Evidence: PMID 22345606
   Note: model.S(1588,1776) curated (PR #222)

354. PG phospholipase C (1-16:1, 2-18:1), mitochondrial membrane, EC 3.1.4.-
   H2O + phosphatidylglycerol (1-16:1, 2-18:1) -> 2 H+ + glycerol 3-phosphate + diglyceride (1-16:1, 2-18:1)  (mitochondrial membrane)
   Genes: PGC1 [YPL206C]
   Evidence: PMID 22345606
   Note: model.S(1588,1777) curated (PR #222)

355. PC phospholipase D (1-18:0, 2-16:1), cell envelope, EC 3.1.4.4
   H+ + H2O + phosphatidylcholine (1-18:0, 2-16:1) -> choline + phosphatidate (1-18:0, 2-16:1)  (cell envelope)
   Genes: SPO14 [YKR031C]
   Evidence: PMID 22345606
   Note: model.S(600,1780) curated (PR #222)

356. PC phospholipase D (1-18:1, 2-18:1), cell envelope, EC 3.1.4.4
   H+ + H2O + phosphatidylcholine (1-18:1, 2-18:1) -> choline + phosphatidate (1-18:1, 2-18:1)  (cell envelope)
   Genes: SPO14 [YKR031C]
   Evidence: PMID 22345606
   Note: model.S(600,1785) curated (PR #222)